Tyrosine metabolism in Campylobacter coli 2685
Subsystem of AGORA2 Campylobacter coli 2685, a genome-scale metabolic model of Campylobacter coli 2685, version 2.01. It holds 6 reactions and 9 genes.

reaction | equation | compartment | EC | gene rule | PMID
34DHOXPEGOX: 3, 4-Dihydroxyphenylethyleneglycol:NAD+ Oxidoreductase | 3,4-Dihydroxymandelaldehyde + proton + Nicotinamide adenine dinucleotide - reduced <-> 3,4-Dihydroxyphenylethyleneglycol + Nicotinamide adenine dinucleotide | cytosol | 1.1.1.1 | WP_002794580.1 or CCO112_RS04165 | -
L_AROND: Arogenate dehydrogenase (NAD+) | L-Arogenate + Nicotinamide adenine dinucleotide <-> Carbon dioxide + Nicotinamide adenine dinucleotide - reduced + L-tyrosine | cytosol | 1.3.1.43 | 887318.3.1368_24.peg | -
2IMZS: 2-iminoacetate synthase | S-Adenosyl-L-methionine + Nicotinamide adenine dinucleotide phosphate - reduced + L-tyrosine <-> 5-Deoxyadenosine + proton + Iminoglycine + L-methionine + Nicotinamide adenine dinucleotide phosphate + p-Cresol | cytosol | - | 887318.3.1089.peg | -
TYRTA: Tyrosine Transaminase | 2-Oxoglutarate + L-tyrosine <-> 3-(4-hydroxyphenyl)pyruvate + L-glutamate | cytosol | 2.6.1.1, 2.6.1.5, 2.6.1.57, 2.6.1.9 | 887318.3.1016_17_20.peg or 887318.3.1016_17_20.peg or 887318.3.237_21.peg or 887318.3.698_21.peg | -
PPND: prephenate dehydrogenase | Nicotinamide adenine dinucleotide + Prephenate -> 3-(4-hydroxyphenyl)pyruvate + Carbon dioxide + Nicotinamide adenine dinucleotide - reduced | cytosol | 1.3.1.12 | 887318.3.1368_24.peg | -
PPND2: PrephenateNADP+ oxidoreductase(decarboxylating) | Nicotinamide adenine dinucleotide phosphate + Prephenate -> 3-(4-hydroxyphenyl)pyruvate + Carbon dioxide + Nicotinamide adenine dinucleotide phosphate - reduced | cytosol | 1.3.1.13 | CCO112_RS02210 or FOC43_RS06820 | -

Genes: 887318.3.1089.peg, WP_002794580.1, CCO112_RS04165, 887318.3.1368_24.peg, CCO112_RS02210, FOC43_RS06820, 887318.3.1016_17_20.peg, 887318.3.237_21.peg, 887318.3.698_21.peg